# Cyanoamino acid metabolism - Corynebacterium pseudotuberculosis 258
KEGG pathway coe00460
Organism: Corynebacterium pseudotuberculosis 258 (Prokaryotes > Bacteria > Actinomycetota > Corynebacterium)
Genes are placed on KEGG's reference pathway by orthology. The organism may not use every step.
Class: Metabolism > Metabolism of other amino acids

## Reactions
L-Asparagine => L-Aspartate. L-Asparagine + H2O <=> L-Aspartate + Ammonia (R00485, EC 3.5.1.1). Catalysed by L-asparaginase: CP258_01930, CP258_07150.
Glycine <=> L-Serine. 5,10-Methylenetetrahydrofolate + Glycine + H2O <=> Tetrahydrofolate + L-Serine (R00945, EC 2.1.2.1). Catalysed by glycine hydroxymethyltransferase: CP258_03810.

## Compounds on the reference map, across all species
Ammonia; Glycine; L-Aspartate; L-Serine; L-Phenylalanine; L-Tyrosine; L-Cysteine; L-Asparagine; L-Valine; Glutamate; L-Isoleucine; Formamide; Mandelonitrile; Prunasin; Hydrogen cyanide; Alanine; Linamarin; 3-Cyano-L-alanine; Acetone cyanohydrin; N-Hydroxy-L-tyrosine; (E)-2-Methylpropanal oxime; (S)-4-Hydroxymandelonitrile; (E)-4-Hydroxyphenylacetaldoxime; Dhurrin; 3-Aminopropiononitrile; gamma-Glutamyl-beta-cyanoalanine; alpha-Aminopropiononitrile; gamma-Amino-gamma-cyanobutanoate; gamma-Glutamyl-beta-aminopropiononitrile; Amygdalin; Lotaustralin; N,N-Dihydroxy-L-tyrosine; Phenylacetonitrile; (Z)-Phenylacetaldehyde oxime; (2R)-2-Hydroxy-2-methylbutanenitrile; (E)-2-Methylbutanal oxime; N-Hydroxy-L-phenylalanine; (E)-Phenylacetaldoxime; N,N-Dihydroxy-L-phenylalanine; N-Hydroxy-L-isoleucine; N,N-Dihydroxy-L-isoleucine; (Z)-2-Methylbutanal oxime; N-Hydroxy-L-valine; N,N-Dihydroxy-L-valine; (Z)-2-Methylpropanal oxime

## Related pathways
Alanine, aspartate and glutamate metabolism; Glycine, serine and threonine metabolism; Cysteine and methionine metabolism; Valine, leucine and isoleucine biosynthesis; Tyrosine metabolism; Selenocompound metabolism; D-Amino acid metabolism; Glutathione metabolism; Nitrogen metabolism
